Fatty Acid Metabolism in Bulleidia extructa W1219
Subsystem of EMBL GEMs Bulleidia extructa W1219, a genome-scale metabolic model of Bulleidia extructa W1219. It holds 3 reactions.
The model file names no subsystems; reactions are grouped by the subsystem or pathway that their identifiers have in BiGG, VMH, KEGG or MetaCyc, so a group may be only a fragment of its pathway.

1. Palmitoyl CoA desaturase  n C160CoA   n C161CoA (DESAT16), EC 1.14.19.1
   H+ + Nicotinamide adenine dinucleotide phosphate - reduced + O2 + Palmitoyl-CoA (n-C16:0CoA) -> 2 H2O + Hexadecenoyl-CoA (n-C16:1CoA) + Nicotinamide adenine dinucleotide phosphate  (cytosol)

2. FAO10
   ATP + 9 Coenzyme A + 7 Flavin adenine dinucleotide oxidized + 8 H2O + 8 Nicotinamide adenine dinucleotide + Octadecenoate (n-C18:1) -> 9 Acetyl-CoA + AMP + 7 Flavin adenine dinucleotide reduced + 8 H+ + 8 Nicotinamide adenine dinucleotide - reduced + Diphosphate  (cytosol)

3. Fatty acid synthase  n C140 (FAS140), EC 2.3.1.85
   Dodecanoate (n-C12:0) + 3 H+ + Malonyl-CoA + 2 Nicotinamide adenine dinucleotide phosphate - reduced -> CO2 + Coenzyme A + H2O + 2 Nicotinamide adenine dinucleotide phosphate + Tetradecanoate (n-C14:0)  (cytosol)